Achromobacter xylosoxidans GCA_001298915.1 (cristalzucsd/Achromobacter_xylosoxidans): Nitrogen metabolism
Organism: Achromobacter xylosoxidans
17 reactions and 18 genes.
The model file names no subsystems; reactions are grouped by the subsystem or pathway that their identifiers have in BiGG, VMH, KEGG or MetaCyc, so a group may be only a fragment of its pathway.

reaction | equation | compartment | EC | gene rule | PMID
Allantoinase | H2O + Allantoin -> H+ + Allantoate | cytoplasm | 3.5.2.5 | G_CUI57814__46__1 [CUI57814.1] | -
Allantoate amidinohydrolase | 2 H+ + H2O + Allantoate -> Ammonium + S-ureidoglycine + CO2 | cytoplasm | - | G_CUI86197__46__1 [CUI86197.1] | -
Ureidoglycine aminohydrolase | H2O + S-ureidoglycine -> Ammonium + (-)-Ureidoglycolate | cytoplasm | - | - | -
Ureidoglycolate hydrolase | 2 H+ + H2O + (-)-Ureidoglycolate -> Glyoxylate + 2 Ammonium + CO2 | cytoplasm | 3.5.3.19, 3.5.1.116 | - | -
Nitric oxide dioxygenase | 2 O2 + 2 Nitric oxide + NADPH -> H+ + NADP+ + 2 Nitrate | cytoplasm | 1.14.12.17 | G_CUI87798__46__1 [CUI87798.1] | -
Nitrate reductase (NADH) | H+ + NADH + Nitrate <-> NAD+ + H2O + Nitrite | cytoplasm | 1.7.1.2 | G_CUI52745__46__1 [CUI52745.1] and G_CUI52745__46__1 [CUI52745.1] | -
Nitrate reductase (NADH) | 5 H+ + 3 NADPH + Nitrite <-> Ammonium + 3 NADP+ + 2 H2O | cytoplasm | 1.7.1.4 | G_CUI52713__46__1 [CUI52713.1] and G_CUI52730__46__1 [CUI52730.1] | -
Nitric oxide dioxygenase | 2 O2 + 2 Nitric oxide + NADH -> H+ + NAD+ + 2 Nitrate | cytoplasm | 1.14.12.17 | G_CUI87798__46__1 [CUI87798.1] | -
Phenethylamine oxidase | Phenethylamine + H2O + O2 -> Ammonium + Phenylacetaldehyde + Hydrogen peroxide | periplasm | 1.4.3.4, 1.4.3.22, 1.4.3.21, 1.4.3.6 | - | -
Urea carboxylase | Urea + ATP + Bicarbonate <-> H+ + ADP + Phosphate + Allophanate | cytoplasm | 6.3.4.6 | G_CUJ34641__46__1 [CUJ34641.1] | -
Allophanate hydrolase | 3 H+ + H2O + Allophanate <-> 2 Ammonium + 2 CO2 | cytoplasm | 3.5.1.54 | ((G_CUJ22133__46__1 [CUJ22133.1] or G_CUI99002__46__1 [CUI99002.1]) and (G_CUI99018__46__1 [CUI99018.1] or G_CUJ22145__46__1 [CUJ22145.1])) or G_CUJ34623__46__1 [CUJ34623.1] | -
Nitrate reductase (Ubiquinol-8) | H2O [periplasm] + Nitrite [periplasm] + Ubiquinone-8 [cytoplasm] <-> Ubiquinol-8 [cytoplasm] + Nitrate [periplasm] | several | - | - | -
Oxamate transcarbamoylase | Phosphate + Oxalureate -> Oxamate + Carbamoyl phosphate | cytoplasm | 2.1.3.5 | G_CUJ25654__46__1 [CUJ25654.1] | -
Carbamate kinase | Ammonium + ATP + CO2 <-> 2 H+ + ADP + Carbamoyl phosphate | cytoplasm | 2.7.2.2 | G_CUJ11793__46__1 [CUJ11793.1] | -
NADH:flavorubredoxin oxidoreductase | H+ + 2 Nitric oxide + NADH -> NAD+ + Nitrous oxide + H2O | cytoplasm | 1.7.1.14 | G_CUI83152__46__1 [CUI83152.1] and G_CUJ38669__46__1 [CUJ38669.1] | -
Cyanate aminohydrolase | 3 H+ + Cyanate + Bicarbonate -> Ammonium + 2 CO2 | cytoplasm | 4.2.1.104 | G_CUI68390__46__1 [CUI68390.1] | -
Formamidase | H2O + Formamide -> Ammonium + Formate | cytoplasm | 3.5.1.49 | G_CUI66303__46__1 [CUI66303.1] | -